One subsystem of AGORA2 Escherichia coli STEC DG131 3, a genome-scale metabolic model of Escherichia coli STEC DG131 3, version 2.01: 31 reactions and 42 genes.

reaction | equation | compartment | EC | gene rule | PMID
6-phospho-beta-glucosidase | H2O + Salicin 6-phosphate → 2-(Hydroxymethyl)phenol + D-Glucose 6-phosphate | cytosol | 3.2.1.86 | BD81_RS24550 or BD81_RS19920 | -
Glucose-6-Phosphate Isomerase | D-Glucose 6-phosphate ⇌ D-Fructose 6-phosphate | cytosol | 5.3.1.9 | 754086.3.5295_27.peg or 754086.3.5296_27.peg | -
Phosphofructokinase | ATP + D-Fructose 6-phosphate → ADP + D-Fructose 1,6-bisphosphate + H+ | cytosol | 2.7.1.11 | 754086.3.2796_23.peg or 754086.3.5184_22.peg | -
Fructose-Bisphosphate Aldolase | D-Fructose 1,6-bisphosphate ⇌ Dihydroxyacetone phosphate + Glyceraldehyde 3-phosphate | cytosol | 4.1.2.13 | 754086.3.3187_4.peg or 754086.3.4063_5.peg | -
Triose-Phosphate Isomerase | Dihydroxyacetone phosphate ⇌ Glyceraldehyde 3-phosphate | cytosol | 5.3.1.1 | 754086.3.5187_45.peg | -
Glyceraldehyde-3-Phosphate Dehydrogenase | Glyceraldehyde 3-phosphate + NAD+ + phosphate ⇌ 3-Phospho-D-glyceroyl phosphate + H+ + NADH | cytosol | 1.2.1.12, 1.2.1.59 | 754086.3.2251_11.peg or 754086.3.2855_11.peg or 754086.3.2856_11.peg | -
Acylphosphatase | 3-Phospho-D-glyceroyl phosphate + H2O → 3-Phospho-D-glycerate + H+ + phosphate | cytosol | 3.6.1.7 | BD81_RS08720 | -
Phosphoglycerate Kinase | 3-Phospho-D-glycerate + ATP ⇌ 3-Phospho-D-glyceroyl phosphate + ADP | cytosol | 2.7.2.3 | 754086.3.4064_30.peg | -
Phosphoglycerate Mutase | D-Glycerate 2-phosphate ⇌ 3-Phospho-D-glycerate | cytosol | 5.4.2.1, 5.4.2.11, 5.4.2.12 | 754086.3.1419_33.peg or 754086.3.4822_34.peg or 754086.3.511_33.peg | -
Fructose-Bisphosphatase | D-Fructose 1,6-bisphosphate + H2O → D-Fructose 6-phosphate + phosphate | cytosol | 3.1.3.11 | 754086.3.334_8.peg or 754086.3.4073_10.peg or 754086.3.5193_10.peg | -
Phosphoglucomutase | D-Glucose 1-phosphate ⇌ D-Glucose 6-phosphate | cytosol | 5.4.2.2, 5.4.2.5, 5.4.2.8 | BD81_RS06765 | -
Salicin 6 phosphate glucohydrolase | H2O + Salicin 6-phosphate → 2-(Hydroxymethyl)phenol + beta-D-glucose 6-phosphate | cytosol | 3.2.1.86 | BD81_RS19010 or (BD81_RS24550 or BD81_RS19920) | -
phosphoglucomutase | beta D-Glucose 1-phosphate ⇌ beta-D-glucose 6-phosphate | cytosol | 5.4.2.2 | BD81_RS11785 | -
Arbutin 6-phosphate glucohydrolase | Arbutin 6-phosphate + H2O → D-Glucose 6-phosphate + Hydroquinone | cytosol | 3.2.1.86 | BD81_RS24550 or BD81_RS19920 | -
Arbutin 6-phosphate glucohydrolase | Arbutin 6-phosphate + H2O → beta-D-glucose 6-phosphate + Hydroquinone | cytosol | 3.2.1.86 | BD81_RS19010 or (BD81_RS19920 or BD81_RS24550) | -
Acetyl Coenzyme A Synthetase | Acetate + ATP + CoA → Acetyl-CoA + AMP + Diphosphate | cytosol | 6.2.1.1 | BD81_RS26495 | -
pyruvate dehydrogenase (dihydrolipoamide) reversible | S-Acetyldihydrolipoamide + CoA ⇌ Acetyl-CoA + dihydrolipoamide | cytosol | 2.3.1.12 | BD81_RS03170 | -
pyruvate dehydrogenase (dihydrolipoamide dehydrogenase) | dihydrolipoamide + NAD+ → H+ + lipoamide + NADH | cytosol | 1.8.1.4 | BD81_RS03175 or BD81_RS03175 or BD81_RS04345 | -
alcohol dehydrogenase (ethanol) | Ethanol + NAD+ ⇌ Acetaldehyde + H+ + NADH | cytosol | 1.1.1.1, 1.1.1.71 | BD81_RS27080 or BD81_RS23600 or BD81_RS04500 or BD81_RS10515 | -
6-phospho-beta-glucosidase | 6-Phospho-beta-D-glucosyl-(1,4)-D-glucose + H2O → D-Glucose 6-phosphate + D-glucose | cytosol | 3.2.1.86 | BD81_RS24550 or BD81_RS19920 | -
aldose 1-epimerase (glucose), reversible | beta D-glucose ⇌ D-glucose | cytosol | 5.1.3.3 | BD81_RS07115 | -
Hexokinase (D-Glucose:ATP) | ATP + D-glucose → ADP + D-Glucose 6-phosphate + H+ | cytosol | 2.7.1.1, 2.7.1.2 | BD81_RS17475 | -
Enolase | D-Glycerate 2-phosphate ⇌ H2O + Phosphoenolpyruvate | cytosol | 4.2.1.11 | 754086.3.3928_3.peg | -
Pyruvate Kinase | ADP + H+ + Phosphoenolpyruvate → ATP + Pyruvate | cytosol | 2.7.1.40 | 754086.3.2746_36.peg or 754086.3.2945_36.peg | -
L-Lactate Dehydrogenase | L-lactate + NAD+ ⇌ H+ + NADH + Pyruvate | cytosol | 1.1.1.27 | BD81_RS23715 | -
phosphoenolpyruvate synthase | ATP + H2O + Pyruvate → AMP + 2 H+ + Phosphoenolpyruvate + phosphate | cytosol | 2.7.9.2 | BD81_RS13710 | -
fructose-1-phosphate kinase | ATP + D-Fructose 1-phosphate → ADP + D-Fructose 1,6-bisphosphate + H+ | cytosol | 2.7.1.56 | unknown gene and BD81_RS16385 | -
Glucose-1-phosphatase, irreversible | D-Glucose 1-phosphate + H2O → D-glucose + phosphate | cytosol | - | BD81_RS09115 | -
glucose-1-phosphate adenylyltransferase | ATP + D-Glucose 1-phosphate + H+ → ADP alpha-D-glucoside(2-) + Diphosphate | cytosol | 2.7.7.27 | BD81_RS22605 and unknown gene | -
ATPD-glucose 6-phosphotransferase | ATP + beta D-glucose → ADP + beta-D-glucose 6-phosphate + H+ | cytosol | 2.7.1.1 | BD81_RS17475 | -
Phosphofructokinase | ATP + D-Tagatose 6-phosphate → ADP + H+ + D-Tagatose 1,6-biphosphate | cytosol | 2.7.1.11 | (BD81_RS16385 and unknown gene) or BD81_RS25620 | -

Genes: BD81_RS24550, BD81_RS19920, BD81_RS19010, BD81_RS26495, BD81_RS08720, BD81_RS27080, BD81_RS23600, BD81_RS04500, BD81_RS10515, 754086.3.3928_3.peg, 754086.3.3187_4.peg, 754086.3.4063_5.peg, 754086.3.334_8.peg, 754086.3.4073_10.peg, 754086.3.5193_10.peg, BD81_RS16385, BD81_RS09115, BD81_RS07115, 754086.3.2251_11.peg, 754086.3.2855_11.peg, 754086.3.2856_11.peg, BD81_RS22605, BD81_RS17475, BD81_RS23715, BD81_RS03170, BD81_RS03175, BD81_RS04345, 754086.3.2796_23.peg, 754086.3.5184_22.peg, BD81_RS25620, 754086.3.5295_27.peg, 754086.3.5296_27.peg, 754086.3.4064_30.peg, 754086.3.1419_33.peg, 754086.3.4822_34.peg, 754086.3.511_33.peg, BD81_RS06765, BD81_RS11785, BD81_RS13710, 754086.3.2746_36.peg, 754086.3.2945_36.peg, 754086.3.5187_45.peg

Subsystem: Glycolysis/gluconeogenesis